Lysine degradation in Mycobacterium tuberculosis CTRI-2
Subsystem of Path2Models BMID000000142585, a genome-scale metabolic model of Mycobacterium tuberculosis CTRI-2. It holds 5 reactions and 37 genes.
The model assigns no subsystems; reactions are grouped by the KEGG pathway of their KEGG reaction, so a group may be only a fragment of its pathway. Arrows are two-way because the pipeline did not curate directions.

1. (S)-3-Hydroxybutanoyl-CoA:NAD+ oxidoreductase (MNXR2899_i), EC 1.1.1.157, 1.1.1.211, 1.1.1.35
   H(+) + NADH(2-) + acetoacetyl-CoA(4-) <=> (S)-3-hydroxybutanoyl-CoA(4-) + NAD(+)  (intracellular)
   Genes: MTCTRI2_0883 or MTCTRI2_0472 or MTCTRI2_1745

2. (S)-3-Hydroxybutanoyl-CoA hydro-lyase (MNXR1863_i), EC 4.2.1.-, 4.2.1.116, 4.2.1.17, 4.2.1.55
   H2O + crotonoyl-CoA(4-) <=> (S)-3-hydroxybutanoyl-CoA(4-)  (intracellular)
   Genes: MTCTRI2_0226 or MTCTRI2_0459 or MTCTRI2_0643 or MTCTRI2_0689 or MTCTRI2_0691 or MTCTRI2_0883 or MTCTRI2_0928 or MTCTRI2_0994 or MTCTRI2_1098 or MTCTRI2_1099 or MTCTRI2_1173 or MTCTRI2_1174 or MTCTRI2_1509 or MTCTRI2_1968 or MTCTRI2_2532 or MTCTRI2_2731 or MTCTRI2_2888 or MTCTRI2_3102 or MTCTRI2_3446 or MTCTRI2_3447 or MTCTRI2_3580 or MTCTRI2_3614 or MTCTRI2_3852

3. Acetyl-CoA:acetyl-CoA C-acetyltransferase (MNXR341_i), EC 2.3.1.16, 2.3.1.9
   CoA + acetoacetyl-CoA(4-) <=> 2 acetyl-CoA(4-)  (intracellular)
   Genes: MTCTRI2_0248 or MTCTRI2_0882 or MTCTRI2_0937 or MTCTRI2_1102 or MTCTRI2_1167 or MTCTRI2_1360 or MTCTRI2_1899 or MTCTRI2_3587 or MTCTRI2_3610 or MTCTRI2_3620

4. Glutaryl-CoA:(acceptor) 2,3-oxidoreductase (decarboxylating) (MNXR58248_i), EC 1.3.8.6, 1.3.99.7
   CO(2) + crotonoyl-CoA(4-) + a reduced electron-transfer flavoprotein <=> Electron-transferring flavoprotein + glutaryl-CoA(5-)  (intracellular)
   Genes: MTCTRI2_0403

5. Glutaryl-CoA:dihydrolipoamide S-succinyltransferase (MNXR15077_i), EC 2.3.1.61
   dihydrolipoylprotein + glutaryl-CoA(5-) <=> CoA + [Dihydrolipoyllysine-residue succinyltransferase] S-glutaryldihydrolipoyllysine  (intracellular)
   Genes: MTCTRI2_2250

Genes: MTCTRI2_0883, MTCTRI2_0472, MTCTRI2_1745, MTCTRI2_0226, MTCTRI2_0459, MTCTRI2_0643, MTCTRI2_0689, MTCTRI2_0691, MTCTRI2_0928, MTCTRI2_0994, MTCTRI2_1098, MTCTRI2_1099, MTCTRI2_1173, MTCTRI2_1174, MTCTRI2_1509, MTCTRI2_1968, MTCTRI2_2532, MTCTRI2_2731, MTCTRI2_2888, MTCTRI2_3102, MTCTRI2_3446, MTCTRI2_3447, MTCTRI2_3580, MTCTRI2_3614, MTCTRI2_3852, MTCTRI2_0248, MTCTRI2_0882, MTCTRI2_0937, MTCTRI2_1102, MTCTRI2_1167, MTCTRI2_1360, MTCTRI2_1899, MTCTRI2_3587, MTCTRI2_3610, MTCTRI2_3620, MTCTRI2_0403, MTCTRI2_2250